3-chlorocatechol degradation I (ortho) in an organism or community that the file does not name
Subsystem of MGYG000315127.gff (ParkinsonLab/ChickenGIT_modeling), a genome-scale metabolic model of an organism or community that the file does not name. It holds 3 reactions and 1 gene.

1. 3-oxoadipate:NAD+ oxidoreductase, EC 1.3.1.32
   H+ + NADH + Maleylacetate -> NAD + 3-Oxoadipate  (cytosol)
   Genes: MGYG000315127_13_36934_38349

2. 3-oxoadipate:NADP+ oxidoreductase, EC 1.3.1.32
   H+ + NADPH + Maleylacetate -> NADP + 3-Oxoadipate  (cytosol)
   Genes: MGYG000315127_13_36934_38349

3. maleylacetate reductase, EC 1.3.1.32
   H+ + NADH + 5-Methylmaleylacetate -> NAD + 2-Methyl-3-oxoadipate  (cytosol)
   Genes: MGYG000315127_13_36934_38349